Cardiolipin Biosynthesis CL(20:3(11Z,14Z,17Z)/18:0/22:5(7Z,10Z,13Z,16Z,19Z)/18:2(9Z,12Z)) (SMP0318786)

Organism: Mus musculus
Category: Metabolite Pathway / Metabolic

Description
Cardiolipin (CL) is an important component of the inner mitochondrial membrane where it constitutes about 20% of the total lipid composition. It is essential for the optimal function of numerous enzymes that are involved in mitochondrial energy metabolism (Wikipedia). Cardiolipin biosynthesis occurs mainly in the mitochondria, but there also exists an alternative synthesis route for CDP-diacylglycerol that takes place in the endoplasmic reticulum. This second route may supplement this pathway. All membrane-localized enzymes are coloured dark green in the image. First, dihydroxyacetone phosphate (or glycerone phosphate) from glycolysis is used by the cytosolic enzyme glycerol-3-phosphate dehydrogenase [NAD(+)] to synthesize sn-glycerol 3-phosphate. Second, the mitochondrial outer membrane enzyme glycerol-3-phosphate acyltransferase esterifies an acyl-group to the sn-1 position of sn-glycerol 3-phosphate to form 1-acyl-sn-glycerol 3-phosphate (lysophosphatidic acid or LPA). Third, the enzyme 1-acyl-sn-glycerol-3-phosphate acyltransferase converts LPA into phosphatidic acid (PA or 1,2-diacyl-sn-glycerol 3-phosphate) by esterifying an acyl-group to the sn-2 position of the glycerol backbone. PA is then transferred to the inner mitochondrial membrane to continue cardiolipin synthesis. Fourth, magnesium-dependent phosphatidate cytidylyltransferase catalyzes the conversion of PA into CDP-diacylglycerol. Fifth, CDP-diacylglycerol--glycerol-3-phosphate 3-phosphatidyltransferase synthesizes phosphatidylglycerophosphate (PGP). Sixth, phosphatidylglycerophosphatase and protein-tyrosine phosphatase dephosphorylates PGP to form phosphatidylglycerol (PG). Last, cardiolipin synthase catalyzes the synthesis of cardiolipin by transferring a phosphatidyl group from a second CDP-diacylglycerol to PG. It requires a divalent metal cation cofactor.

Reactions among these elements
1. Dihydroxyacetone phosphate + NADH => Glycerol 3-phosphate + NAD; catalyst: Glycerol-3-phosphate dehydrogenase [NAD(+)], cytoplasmic (Gpd1)

Proteins
Glycerol-3-phosphate dehydrogenase [NAD(+)], cytoplasmic (Gpd1, P13707); Glycerol-3-phosphate dehydrogenase [NAD(+)], cytoplasmic (Gpd1, Q5DTS5); 1-Acyl-sn-glycerol-3-phosphate acyltransferase epsilon (Agpat5, Q9D1E8); 1-acyl-sn-glycerol-3-phosphate acyltransferase epsilon (Agpat5, Q8CGN6); Phosphatidate cytidylyltransferase 2 (Cds2, Q99L43); Phosphatidate cytidylyltransferase 2 (Cds2, Q6NSU1); CDP-diacylglycerol--glycerol-3-phosphate 3-phosphatidyltransferase, mitochondrial (Pgs1, Q8BHF7); CDP-diacylglycerol--glycerol-3-phosphate 3-phosphatidyltransferase, mitochondrial (Pgs1, Q8R4R7); Phosphatidylglycerophosphatase and protein-tyrosine phosphatase 1 (Ptpmt1, Q66GT5); Phosphatidylglycerophosphatase and protein-tyrosine phosphatase 1 (Ptpmt1, Q9D622); Glycerol-3-phosphate acyltransferase; Cardiolipin synthase

Genes in the diagram
Gpam, Crls1

Metabolites
CDP-DG(22:5(7Z,10Z,13Z,16Z,19Z)/18:2(9Z,12Z)); Coenzyme A; Cytidine monophosphate; Cytidine triphosphate; Dihydroxyacetone phosphate; Eicosatrienoyl-CoA; Glycerol 3-phosphate; Hydrogen Ion; NAD; NADH; PG(16:0/16:0); Phosphate; Pyrophosphate; Stearoyl-CoA; Water

References
PMID 3027100, PMID 3755721, PMID 3015943, PMID 1721057, PMID 16682971, PMID 16141072